Arginine and proline metabolism in Campylobacter jejuni subsp jejuni ICDCCJ07002
Subsystem of AGORA2 Campylobacter jejuni subsp jejuni ICDCCJ07002, a genome-scale metabolic model of Campylobacter jejuni subsp jejuni ICDCCJ07002, version 2.01. It holds 29 reactions and 29 genes.

1. 1-Pyrroline-4-hydroxy-2-carboxylate aminohydrolase (decyclizing), EC 3.5.4.22
   1-Pyrroline-4-hydroxy-2-carboxylate + H2O + H+ <=> 2,5-Dioxopentanoate + Ammonium  (cytosol)
   Genes: H840_RS03450

2. 5-deoxyadenosine nuclosidase
   5-Deoxyadenosine + H2O => 5-deoxyribose + Adenine  (cytosol)

3. acetylglutamate kinase, EC 2.7.2.8
   N-acetyl-L-glutamate(2-) + ATP => N-acetyl-L-gamma-glutamyl phosphate(3-) + ADP  (cytosol)
   Genes: 1295394.3.1158_2.peg

4. N-acetylornithine carbamoyltransferase, EC 2.1.3.9
   N(2)-acetyl-L-ornithine + Carbamoyl phosphate => N-Acetyl-L-citrulline + phosphate  (cytosol)
   Genes: H840_RS03370 or WP_004297995.1

5. acetylornithine transaminase, EC 2.6.1.11
   N(2)-acetyl-L-ornithine + 2-Oxoglutarate <=> 2-acetamido-5-oxopentanoate + L-glutamate  (cytosol)
   Genes: 1295394.3.1157_7.peg

6. glutamate 5-kinase, EC 2.7.2.11
   ATP + L-glutamate => ADP + L-Glutamate 5-phosphate  (cytosol)
   Genes: 1295394.3.1042.peg

7. Glutamate-5-semialdehyde dehydrogenase, reversible, EC 1.2.1.41
   L-Glutamate 5-phosphate + H+ + NADPH <=> L-Glutamate 5-semialdehyde + NADP+ + phosphate  (cytosol)
   Genes: 1295394.3.1594.peg

8. Adenosylmethionine Decarboxylase, EC 4.1.1.50
   S-Adenosyl-L-methionine + H+ => S-Adenosylmethioninamine + CO2  (cytosol)

9. allophanate hydrolase, EC 3.5.1.54
   Allophanate + H2O + 3 H+ => 2 CO2 + 2 Ammonium  (cytosol)
   Genes: WP_002855436.1 or (unknown gene and H840_RS03750)

10. amidase, EC 3.5.1.4
   4-Guanidinobutanamide + H2O => 4-Guanidinobutanoate + Ammonium  (cytosol)
   Genes: H840_RS05810

11. L-Arginine:glycine amidinotransferase
   4-Aminobutanoate + L-arginine <=> 4-Guanidinobutanoate + Ornithine  (cytosol)
   Genes: WP_002854543.1 or H840_RS02005

12. amidase, EC 3.5.1.4
   H2O + 2-Phenylacetamide => Ammonium + phenylacetate  (cytosol)
   Genes: H840_RS05810

13. amidase, EC 3.5.1.4
   Acetamide + H2O => Acetate + Ammonium  (cytosol)
   Genes: H840_RS05810

14. amidase, EC 3.5.1.4
   Acrylamide + H2O => acrylate + Ammonium  (cytosol)
   Genes: H840_RS05810

15. arginine decarboxylase, EC 4.1.1.19
   L-arginine + H+ => agmatinium(2+) + CO2  (cytosol)
   Genes: WP_032581867.1 or H840_RS06495

16. Agmantine deiminase, EC 3.5.3.12
   agmatinium(2+) + H2O => N-Carbamoylputrescine + Ammonium  (cytosol)
   Genes: H840_RS05805

17. N-Carbamoylputrescine amidase, EC 3.5.1.53
   H2O + 2 H+ + N-Carbamoylputrescine => CO2 + Ammonium + Putrescine  (cytosol)

18. Spermidine:putrescine 4-aminobutyltransferase
   Putrescine + Spermidine <=> trimethylenediaminium + Homospermidine  (cytosol)
   Genes: WP_002855597.1

19. Creatinine iminohydrolase
   creatinine + H2O + H+ <=> N-Methylhydantoin + Ammonium  (cytosol)
   Genes: WP_002854114.1 or H840_RS00700 or H840_RS05680

20. L-Erythro-4-Hydroxyglutamate:2-Oxoglutarate Aminotransferase, EC 2.6.1.1
   2-Oxoglutarate + erythro-4-hydroxy-L-glutamate(1-) => 4-hydroxy-2-oxoglutarate(2-) + L-glutamate  (cytosol)
   Genes: H840_RS06505 or H840_RS02445 or WP_002857062.1 or WP_002854656.1

21. gamma-glutamyl-gamma aminobutyric acid dehydrogenase, EC 1.2.1.-
   gamma-glutamyl-gamma-butyraldehyde + H2O + NADP+ <=> gamma-glutamyl-gamma aminobutyric acid + 2 H+ + NADPH  (cytosol)
   Genes: WP_002853704.1 or H840_RS05560

22. Gamma-glutamyl-gamma aminobutyric acid dehydrogenase, NAD, EC 1.2.1.-
   gamma-glutamyl-gamma-butyraldehyde + H2O + NAD+ <=> gamma-glutamyl-gamma aminobutyric acid + 2 H+ + NADH  (cytosol)
   Genes: WP_002853704.1 or H840_RS05560

23. Glutathionylspermidine synthetase, EC 6.3.1.8
   ATP + Reduced glutathione + Spermidine => ADP + Glutathionylspermidine + H+ + phosphate  (cytosol)
   Genes: WP_002854286.1

24. methylthioadenosine nucleosidase, EC 3.2.2.16
   5-Methylthioadenosine + H2O => 5-Methylthio-D-ribose + Adenine  (cytosol)

25. L-ProlineNADP+ 5-oxidoreductase, EC 1.5.1.2
   NADP+ + L-proline <=> 1-Pyrroline-5-carboxylate + 2 H+ + NADPH  (cytosol)
   Genes: WP_002854026.1 or H840_RS0107015

26. L-ProlineNAD+ 5-Oxidoreductase, EC 1.5.1.2, 1.5.99.8
   NAD+ + L-proline => 1-Pyrroline-5-carboxylate + 2 H+ + NADH  (cytosol)
   Genes: WP_002854026.1 or H840_RS0107015

27. Proline Dehydrogenase, EC 1.5.-.-, 1.5.99.8
   FAD + L-proline => 1-Pyrroline-5-carboxylate + FADH2 + H+  (cytosol)
   Genes: H840_RS0107560

28. Proline dehydrogenase (trans-4-Hydroxy-L-proline), EC 1.5.99.8
   trans-4-hydroxy-L-proline + FAD <=> L-1-Pyrroline-3-hydroxy-5-carboxylate + FADH2 + H+  (cytosol)
   Genes: H840_RS0107560

29. urease, EC 3.5.1.5
   H2O + 2 H+ + Urea => CO2 + 2 Ammonium  (cytosol)
   Genes: H840_RS05810

Genes: H840_RS03450, 1295394.3.1158_2.peg, H840_RS03370, WP_004297995.1, 1295394.3.1157_7.peg, H840_RS05805, WP_002855436.1, H840_RS03750, H840_RS05810, WP_002854543.1, H840_RS02005, WP_032581867.1, H840_RS06495, WP_002854114.1, H840_RS00700, H840_RS05680, H840_RS06505, H840_RS02445, WP_002857062.1, WP_002854656.1, 1295394.3.1594.peg, WP_002853704.1, H840_RS05560, 1295394.3.1042.peg, WP_002854286.1, WP_002854026.1, H840_RS0107015, H840_RS0107560, WP_002855597.1